2702.507 (emmamglass/bacterialvaginosis_interactions): Glycerolipid metabolism
Organism: Gardnerella vaginalis
4 reactions and 6 genes.
The model file names no subsystems; reactions are grouped by the subsystem or pathway that their identifiers have in BiGG, VMH, KEGG or MetaCyc, so a group may be only a fragment of its pathway.
Identifiers like gvh:HMPREF9231_0959 are KEGG genes, often of other species, which seem to stand in for this genome's matching genes.

1. Sn-Glycerol-3-Phosphate Phosphohydrolase (rxn00610_c), EC 3.1.3.21
   Glycerol-3-phosphate + H2O => Glycerol + Phosphate  (cytosol)
   Genes: gvh:HMPREF9231_0959 or gom:D7316_01316

2. Phosphatidylglycerol:Membrane-Derived-Oligosaccharide-D-Glucose Glycerophosphotransferase (rxn06850_c), EC 2.7.8.20
   Phosphatidylglycerol + Diglucosyl-diacylglycerol <=> Glycerophosphoglycoglycerolipid + 1,2-Diacyl-sn-glycerol  (cytosol)
   Genes: ctet:BN906_02139

3. ATP:1,2-diacylglycerol 3-phosphotransferase (rxn06139_c), EC 2.7.1.107
   1,2-Diacyl-sn-glycerol + ATP <=> ADP + H+ + 1,2-diacyl-sn-glycerol 3-phosphate  (cytosol)
   Genes: bdn:BBDE_0462 or apr:Apre_0330

4. UDPglucose:1,2-diacylglycerol 3-D-glucosyltransferase (rxn06219_c), EC 2.4.1.157, 2.4.1.336
   UDP-glucose + 1,2-Diacyl-sn-glycerol <=> Glcbeta1->3acyl2Gro + UDP  (cytosol)
   Genes: gvg:HMPREF0421_20434